Pathway: Degradation of aromatic compounds - Pseudomonas xanthosomatis
KEGG pathway pxa01220
Organism: Pseudomonas xanthosomatis (Prokaryotes > Bacteria > other Gammaproteobacteria > Pseudomonas)
Projected from a reference pathway through KEGG orthologs, so not all of it need apply to this organism.
Class: Pathway map

Microorganisms are known to be capable of degrading diverse chemical substances including man-made chemicals in the environment that are mostly aromatic compounds. This diagram illustrates combination patterns of reaction modules for biodegradation of aromatic compounds, consisting of three main types of ring dihydroxylation modules, followed by meta- or ortho-cleavage modules, together with an optional preprocessing module for converting methyl group to carboxyl group on the aromatic ring.

Reactions:
- 5-Carboxymethyl-2-hydroxymuconate <=> 5-Carboxy-2-oxohept-3-enedioate (R04379, EC 5.3.3.10). Catalysed by 5-carboxymethyl-2-hydroxymuconate isomerase: KSS93_18545.
- 2-Oxo-2,3-dihydrofuran-5-acetate => 3-Oxoadipate. 2-Oxo-2,3-dihydrofuran-5-acetate + H2O <=> 3-Oxoadipate (R02991, EC 3.1.1.24). Catalysed by 3-oxoadipate enol-lactonase: pcaD (KSS93_08540).
- 3,4-Dihydroxybenzoate => 3-Carboxy-cis,cis-muconate. 3,4-Dihydroxybenzoate + Oxygen <=> 3-Carboxy-cis,cis-muconate (R01631, EC 1.13.11.3). Catalysed by protocatechuate 3,4-dioxygenase, alpha subunit: pcaG (KSS93_26000); protocatechuate 3,4-dioxygenase, beta subunit: pcaH (KSS93_26005).
- 3-Carboxy-cis,cis-muconate => 2-Carboxy-2,5-dihydro-5-oxofuran-2-acetate. 2-Carboxy-2,5-dihydro-5-oxofuran-2-acetate <=> 3-Carboxy-cis,cis-muconate (R03307, EC 5.5.1.2). Catalysed by 3-carboxy-cis,cis-muconate cycloisomerase: KSS93_08535, KSS93_17750.
- 2-Carboxy-2,5-dihydro-5-oxofuran-2-acetate => 2-Oxo-2,3-dihydrofuran-5-acetate. 2-Carboxy-2,5-dihydro-5-oxofuran-2-acetate <=> 2-Oxo-2,3-dihydrofuran-5-acetate + CO2 (R03470, EC 4.1.1.44). Catalysed by 4-carboxymuconolactone decarboxylase: pcaC (KSS93_08545), KSS93_17580.
- Phenol => 4-Hydroxybenzoate. 4-Hydroxybenzoate <=> Phenol + CO2 (R01238, EC 4.1.1.61). Catalysed by flavin prenyltransferase: ubiX (KSS93_06250).
- epsilon-Caprolactone => 6-Hydroxyhexanoic acid. epsilon-Caprolactone + H2O <=> 6-Hydroxyhexanoic acid (R03751, EC 3.1.1.17). Catalysed by gluconolactonase: KSS93_15765.
- 1-Hydroxymethylnaphthalene => 1-Naphthaldehyde. 1-Hydroxymethylnaphthalene + NAD+ <=> 1-Naphthaldehyde + NADH + H+ (R06917, EC 1.1.1.1). Catalysed by S-(hydroxymethyl)glutathione dehydrogenase / alcohol dehydrogenase: KSS93_23385; alcohol dehydrogenase: yiaY (KSS93_16355).
- (2-Naphthyl)methanol => 2-Naphthaldehyde. (2-Naphthyl)methanol + NAD+ <=> 2-Naphthaldehyde + NADH + H+ (R06927, EC 1.1.1.1). Catalysed by S-(hydroxymethyl)glutathione dehydrogenase / alcohol dehydrogenase: KSS93_23385; alcohol dehydrogenase: yiaY.
